Cardiolipin Biosynthesis CL(18:0/18:1(9Z)/22:5(4Z,7Z,10Z,13Z,16Z)/18:4(6Z,9Z,12Z,15Z)) (SMP0289982)

Organism: Mus musculus
Category: Metabolite Pathway / Metabolic

Summary
Cardiolipin (CL) is an important component of the inner mitochondrial membrane where it constitutes about 20% of the total lipid composition. It is essential for the optimal function of numerous enzymes that are involved in mitochondrial energy metabolism (Wikipedia). Cardiolipin biosynthesis occurs mainly in the mitochondria, but there also exists an alternative synthesis route for CDP-diacylglycerol that takes place in the endoplasmic reticulum. This second route may supplement this pathway. All membrane-localized enzymes are coloured dark green in the image. First, dihydroxyacetone phosphate (or glycerone phosphate) from glycolysis is used by the cytosolic enzyme glycerol-3-phosphate dehydrogenase [NAD(+)] to synthesize sn-glycerol 3-phosphate. Second, the mitochondrial outer membrane enzyme glycerol-3-phosphate acyltransferase esterifies an acyl-group to the sn-1 position of sn-glycerol 3-phosphate to form 1-acyl-sn-glycerol 3-phosphate (lysophosphatidic acid or LPA). Third, the enzyme 1-acyl-sn-glycerol-3-phosphate acyltransferase converts LPA into phosphatidic acid (PA or 1,2-diacyl-sn-glycerol 3-phosphate) by esterifying an acyl-group to the sn-2 position of the glycerol backbone. PA is then transferred to the inner mitochondrial membrane to continue cardiolipin synthesis. Fourth, magnesium-dependent phosphatidate cytidylyltransferase catalyzes the conversion of PA into CDP-diacylglycerol. Fifth, CDP-diacylglycerol--glycerol-3-phosphate 3-phosphatidyltransferase synthesizes phosphatidylglycerophosphate (PGP). Sixth, phosphatidylglycerophosphatase and protein-tyrosine phosphatase dephosphorylates PGP to form phosphatidylglycerol (PG). Last, cardiolipin synthase catalyzes the synthesis of cardiolipin by transferring a phosphatidyl group from a second CDP-diacylglycerol to PG. It requires a divalent metal cation cofactor.

References
PMID 3027100, PMID 3755721, PMID 3015943, PMID 1721057, PMID 16682971, PMID 16141072